Fatty acid metabolism - Bradyrhizobium genosp. A
KEGG pathway bgea01212
Organism: Bradyrhizobium genosp. A (Prokaryotes > Bacteria > Alphaproteobacteria > Bradyrhizobium)
Genes are placed on KEGG's reference pathway by orthology. The organism may not use every step.
Only part of this genome's gene assignments is listed here.
Class: Pathway map

Fatty acid biosynthesis, elongation (module M00083, complete in this genome)
1) Acetyl-[acyl-carrier protein] + Malonyl-[acyl-carrier protein] => Acetoacetyl-[acp]. Reaction R04355.
2) Acetoacetyl-[acp] => (3R)-3-Hydroxybutanoyl-[acyl-carrier protein]. (3R)-3-Hydroxybutanoyl-[acyl-carrier protein] + NADP+ <=> Acetoacetyl-[acp] + NADPH + H+ (R04533, EC 1.1.1.100). Catalysed by 3-oxoacyl-[acyl-carrier protein] reductase: ACP2YP_02470, fabG (ACP2YP_17920).
3) (3R)-3-Hydroxybutanoyl-[acyl-carrier protein] => But-2-enoyl-[acyl-carrier protein]. (3R)-3-Hydroxybutanoyl-[acyl-carrier protein] <=> But-2-enoyl-[acyl-carrier protein] + H2O (R04428, EC 4.2.1.59). Catalysed by 3-hydroxyacyl-[acyl-carrier protein] dehydratase / trans-2-decenoyl-[acyl-carrier protein] isomerase: fabA (ACP2YP_00265), fabA (ACP2YP_19080), fabA (ACP2YP_19085).
4) But-2-enoyl-[acyl-carrier protein] => Butyryl-[acp]. Butyryl-[acp] + NAD+ <=> But-2-enoyl-[acyl-carrier protein] + NADH + H+ (R04429, EC 1.3.1.9). Catalysed by enoyl-[acyl-carrier protein] reductase I: fabI (ACP2YP_00255), fabI (ACP2YP_10795), fabI (ACP2YP_23705). Alternatively: Butyryl-[acp] + NADP+ <=> But-2-enoyl-[acyl-carrier protein] + NADPH + H+ (R04430, EC 1.3.1.10). Catalysed by enoyl-[acyl-carrier protein] reductase I: fabI.
5) Butyryl-[acp] + Malonyl-[acyl-carrier protein] => 3-Oxohexanoyl-[acp]. Reaction R04952.
6) 3-Oxohexanoyl-[acp] => (3R)-3-Hydroxyhexanoyl-[acyl-carrier protein]. (3R)-3-Hydroxyhexanoyl-[acyl-carrier protein] + NADP+ <=> 3-Oxohexanoyl-[acp] + NADPH + H+ (R04953, EC 1.1.1.100). Catalysed by 3-oxoacyl-[acyl-carrier protein] reductase: ACP2YP_02470, fabG.
7) (3R)-3-Hydroxyhexanoyl-[acyl-carrier protein] => trans-Hex-2-enoyl-[acp]. (3R)-3-Hydroxyhexanoyl-[acyl-carrier protein] <=> trans-Hex-2-enoyl-[acp] + H2O (R04954, EC 4.2.1.59). Catalysed by 3-hydroxyacyl-[acyl-carrier protein] dehydratase / trans-2-decenoyl-[acyl-carrier protein] isomerase: fabA.
8) trans-Hex-2-enoyl-[acp] => Hexanoyl-[acp]. Hexanoyl-[acp] + NAD+ <=> trans-Hex-2-enoyl-[acp] + NADH + H+ (R04955, EC 1.3.1.9). Catalysed by enoyl-[acyl-carrier protein] reductase I: fabI. Alternatively: Hexanoyl-[acp] + NADP+ <=> trans-Hex-2-enoyl-[acp] + NADPH + H+ (R04956, EC 1.3.1.10). Catalysed by enoyl-[acyl-carrier protein] reductase I: fabI.
9) Hexanoyl-[acp] + Malonyl-[acyl-carrier protein] => 3-Oxooctanoyl-[acp]. Reaction R04957.
10) 3-Oxooctanoyl-[acp] => (3R)-3-Hydroxyoctanoyl-[acyl-carrier protein]. (3R)-3-Hydroxyoctanoyl-[acyl-carrier protein] + NADP+ <=> 3-Oxooctanoyl-[acp] + NADPH + H+ (R04536, EC 1.1.1.100). Catalysed by 3-oxoacyl-[acyl-carrier protein] reductase: ACP2YP_02470, fabG.
11) (3R)-3-Hydroxyoctanoyl-[acyl-carrier protein] => trans-Oct-2-enoyl-[acp]. (3R)-3-Hydroxyoctanoyl-[acyl-carrier protein] <=> trans-Oct-2-enoyl-[acp] + H2O (R04537, EC 4.2.1.59). Catalysed by 3-hydroxyacyl-[acyl-carrier protein] dehydratase / trans-2-decenoyl-[acyl-carrier protein] isomerase: fabA.
12) trans-Oct-2-enoyl-[acp] => Octanoyl-[acp]. Octanoyl-[acp] + NAD+ <=> trans-Oct-2-enoyl-[acp] + NADH + H+ (R04958, EC 1.3.1.9). Catalysed by enoyl-[acyl-carrier protein] reductase I: fabI. Alternatively: Octanoyl-[acp] + NADP+ <=> trans-Oct-2-enoyl-[acp] + NADPH + H+ (R04959, EC 1.3.1.10). Catalysed by enoyl-[acyl-carrier protein] reductase I: fabI.
13) Octanoyl-[acp] + Malonyl-[acyl-carrier protein] => 3-Oxodecanoyl-[acp]. Reaction R04960.
14) 3-Oxodecanoyl-[acp] => (3R)-3-Hydroxydecanoyl-[acyl-carrier protein]. (3R)-3-Hydroxydecanoyl-[acyl-carrier protein] + NADP+ <=> 3-Oxodecanoyl-[acp] + NADPH (R04534, EC 1.1.1.100). Catalysed by 3-oxoacyl-[acyl-carrier protein] reductase: ACP2YP_02470, fabG.
15) (3R)-3-Hydroxydecanoyl-[acyl-carrier protein] => trans-Dec-2-enoyl-[acp]. (3R)-3-Hydroxydecanoyl-[acyl-carrier protein] <=> trans-Dec-2-enoyl-[acp] + H2O (R04535, EC 4.2.1.59). Catalysed by 3-hydroxyacyl-[acyl-carrier protein] dehydratase / trans-2-decenoyl-[acyl-carrier protein] isomerase: fabA.
16) trans-Dec-2-enoyl-[acp] => Decanoyl-[acp]. Decanoyl-[acp] + NAD+ <=> trans-Dec-2-enoyl-[acp] + NADH + H+ (R04961, EC 1.3.1.9). Catalysed by enoyl-[acyl-carrier protein] reductase I: fabI. Alternatively: Decanoyl-[acp] + NADP+ <=> trans-Dec-2-enoyl-[acp] + NADPH + H+ (R04962, EC 1.3.1.10). Catalysed by enoyl-[acyl-carrier protein] reductase I: fabI.
17) Decanoyl-[acp] + Malonyl-[acyl-carrier protein] => 3-Oxododecanoyl-[acp]. Reaction R04963.
18) 3-Oxododecanoyl-[acp] => (3R)-3-Hydroxydodecanoyl-[acyl-carrier protein]. (3R)-3-Hydroxydodecanoyl-[acyl-carrier protein] + NADP+ <=> 3-Oxododecanoyl-[acp] + NADPH + H+ (R04964, EC 1.1.1.100). Catalysed by 3-oxoacyl-[acyl-carrier protein] reductase: ACP2YP_02470, fabG.
19) (3R)-3-Hydroxydodecanoyl-[acyl-carrier protein] => trans-Dodec-2-enoyl-[acp]. (3R)-3-Hydroxydodecanoyl-[acyl-carrier protein] <=> trans-Dodec-2-enoyl-[acp] + H2O (R04965, EC 4.2.1.59). Catalysed by 3-hydroxyacyl-[acyl-carrier protein] dehydratase / trans-2-decenoyl-[acyl-carrier protein] isomerase: fabA.
20) trans-Dodec-2-enoyl-[acp] => Dodecanoyl-[acyl-carrier protein]. Dodecanoyl-[acyl-carrier protein] + NAD+ <=> trans-Dodec-2-enoyl-[acp] + NADH + H+ (R04724, EC 1.3.1.9). Catalysed by enoyl-[acyl-carrier protein] reductase I: fabI. Alternatively: Dodecanoyl-[acyl-carrier protein] + NADP+ <=> trans-Dodec-2-enoyl-[acp] + NADPH + H+ (R04725, EC 1.3.1.10). Catalysed by enoyl-[acyl-carrier protein] reductase I: fabI.
21) Dodecanoyl-[acyl-carrier protein] + Malonyl-[acyl-carrier protein] => 3-Oxotetradecanoyl-[acp]. Reaction R04726.
22) 3-Oxotetradecanoyl-[acp] => (3R)-3-Hydroxytetradecanoyl-[acyl-carrier protein]. (3R)-3-Hydroxytetradecanoyl-[acyl-carrier protein] + NADP+ <=> 3-Oxotetradecanoyl-[acp] + NADPH + H+ (R04566, EC 1.1.1.100). Catalysed by 3-oxoacyl-[acyl-carrier protein] reductase: ACP2YP_02470, fabG.
23) (3R)-3-Hydroxytetradecanoyl-[acyl-carrier protein] => trans-Tetradec-2-enoyl-[acp]. (3R)-3-Hydroxytetradecanoyl-[acyl-carrier protein] <=> trans-Tetradec-2-enoyl-[acp] + H2O (R04568, EC 4.2.1.59). Catalysed by 3-hydroxyacyl-[acyl-carrier protein] dehydratase / trans-2-decenoyl-[acyl-carrier protein] isomerase: fabA.
24) trans-Tetradec-2-enoyl-[acp] => Tetradecanoyl-[acp]. Tetradecanoyl-[acp] + NAD+ <=> trans-Tetradec-2-enoyl-[acp] + NADH + H+ (R04966, EC 1.3.1.9). Catalysed by enoyl-[acyl-carrier protein] reductase I: fabI. Alternatively: Tetradecanoyl-[acp] + NADP+ <=> trans-Tetradec-2-enoyl-[acp] + NADPH + H+ (R04967, EC 1.3.1.10). Catalysed by enoyl-[acyl-carrier protein] reductase I: fabI.
25) Tetradecanoyl-[acp] + Malonyl-[acyl-carrier protein] => 3-Oxohexadecanoyl-[acp]. Reaction R04968.
26) 3-Oxohexadecanoyl-[acp] => (3R)-3-Hydroxypalmitoyl-[acyl-carrier protein]. (3R)-3-Hydroxypalmitoyl-[acyl-carrier protein] + NADP+ <=> 3-Oxohexadecanoyl-[acp] + NADPH + H+ (R04543, EC 1.1.1.100). Catalysed by 3-oxoacyl-[acyl-carrier protein] reductase: ACP2YP_02470, fabG.
27) (3R)-3-Hydroxypalmitoyl-[acyl-carrier protein] => trans-Hexadec-2-enoyl-[acp]. (3R)-3-Hydroxypalmitoyl-[acyl-carrier protein] <=> trans-Hexadec-2-enoyl-[acp] + H2O (R04544, EC 4.2.1.59). Catalysed by 3-hydroxyacyl-[acyl-carrier protein] dehydratase / trans-2-decenoyl-[acyl-carrier protein] isomerase: fabA.
28) trans-Hexadec-2-enoyl-[acp] => Hexadecanoyl-[acp]. Hexadecanoyl-[acp] + NAD+ <=> trans-Hexadec-2-enoyl-[acp] + NADH + H+ (R04969, EC 1.3.1.9). Catalysed by enoyl-[acyl-carrier protein] reductase I: fabI. Alternatively: Hexadecanoyl-[acp] + NADP+ <=> trans-Hexadec-2-enoyl-[acp] + NADPH + H+ (R04970, EC 1.3.1.10). Catalysed by enoyl-[acyl-carrier protein] reductase I: fabI.

beta-Oxidation (module M00087, complete in this genome)
1) Palmitoyl-CoA => trans-Hexadec-2-enoyl-CoA. Palmitoyl-CoA + FAD <=> trans-Hexadec-2-enoyl-CoA + FADH2 (R01279, EC 1.3.8.7). Catalysed by acyl-CoA dehydrogenase: ACP2YP_08380, ACP2YP_13170.
2) trans-Hexadec-2-enoyl-CoA <=> (S)-3-Hydroxyhexadecanoyl-CoA. (S)-3-Hydroxyhexadecanoyl-CoA <=> trans-Hexadec-2-enoyl-CoA + H2O (R04738, EC 4.2.1.17). Catalysed by enoyl-CoA hydratase: ACP2YP_13550.
3) (S)-3-Hydroxyhexadecanoyl-CoA <=> 3-Oxopalmitoyl-CoA. (S)-3-Hydroxyhexadecanoyl-CoA + NAD+ <=> 3-Oxopalmitoyl-CoA + NADH + H+ (R04737, EC 1.1.1.35). Catalysed by 3-hydroxyacyl-CoA dehydrogenase: ACP2YP_36160.
4) 3-Oxopalmitoyl-CoA <=> Tetradecanoyl-CoA + Acetyl-CoA. Tetradecanoyl-CoA + Acetyl-CoA <=> CoA + 3-Oxopalmitoyl-CoA (R03991, EC 2.3.1.16). Catalysed by acetyl-CoA acyltransferase: ACP2YP_05395.
5) Tetradecanoyl-CoA => trans-Tetradec-2-enoyl-CoA. Tetradecanoyl-CoA + FAD <=> trans-Tetradec-2-enoyl-CoA + FADH2 (R03990, EC 1.3.8.7). Catalysed by acyl-CoA dehydrogenase: ACP2YP_08380, ACP2YP_13170.
6) trans-Tetradec-2-enoyl-CoA <=> (S)-3-Hydroxytetradecanoyl-CoA. (S)-3-Hydroxytetradecanoyl-CoA <=> trans-Tetradec-2-enoyl-CoA + H2O (R04740, EC 4.2.1.17). Catalysed by enoyl-CoA hydratase: ACP2YP_13550.
7) (S)-3-Hydroxytetradecanoyl-CoA <=> 3-Oxotetradecanoyl-CoA. (S)-3-Hydroxytetradecanoyl-CoA + NAD+ <=> 3-Oxotetradecanoyl-CoA + NADH (R04739, EC 1.1.1.35). Catalysed by 3-hydroxyacyl-CoA dehydrogenase: ACP2YP_36160.
8) 3-Oxotetradecanoyl-CoA <=> Lauroyl-CoA + Acetyl-CoA. Lauroyl-CoA + Acetyl-CoA <=> CoA + 3-Oxotetradecanoyl-CoA (R03858, EC 2.3.1.16). Catalysed by acetyl-CoA acyltransferase: ACP2YP_05395.
9) Lauroyl-CoA => 2-trans-Dodecenoyl-CoA. Lauroyl-CoA + FAD <=> 2-trans-Dodecenoyl-CoA + FADH2 (R03857, EC 1.3.8.7). Catalysed by acyl-CoA dehydrogenase: ACP2YP_08380, ACP2YP_13170.
10) 2-trans-Dodecenoyl-CoA <=> (S)-3-Hydroxydodecanoyl-CoA. (S)-3-Hydroxydodecanoyl-CoA <=> 2-trans-Dodecenoyl-CoA + H2O (R04170, EC 4.2.1.17). Catalysed by enoyl-CoA hydratase: ACP2YP_13550.
11) (S)-3-Hydroxydodecanoyl-CoA <=> 3-Oxododecanoyl-CoA. (S)-3-Hydroxydodecanoyl-CoA + NAD+ <=> 3-Oxododecanoyl-CoA + NADH + H+ (R04741, EC 1.1.1.35). Catalysed by 3-hydroxyacyl-CoA dehydrogenase: ACP2YP_36160.
12) 3-Oxododecanoyl-CoA <=> Decanoyl-CoA + Acetyl-CoA. Decanoyl-CoA + Acetyl-CoA <=> CoA + 3-Oxododecanoyl-CoA (R04742, EC 2.3.1.16). Catalysed by acetyl-CoA acyltransferase: ACP2YP_05395.
13) Decanoyl-CoA => trans-Dec-2-enoyl-CoA. Decanoyl-CoA + FAD <=> trans-Dec-2-enoyl-CoA + FADH2 (R04754, EC 1.3.8.7). Catalysed by acyl-CoA dehydrogenase: ACP2YP_08380, ACP2YP_13170.
14) trans-Dec-2-enoyl-CoA <=> (S)-Hydroxydecanoyl-CoA. (S)-Hydroxydecanoyl-CoA <=> trans-Dec-2-enoyl-CoA + H2O (R04744, EC 4.2.1.17). Catalysed by enoyl-CoA hydratase: ACP2YP_13550.
15) (S)-Hydroxydecanoyl-CoA <=> 3-Oxodecanoyl-CoA. (S)-Hydroxydecanoyl-CoA + NAD+ <=> 3-Oxodecanoyl-CoA + NADH + H+ (R04743, EC 1.1.1.35). Catalysed by 3-hydroxyacyl-CoA dehydrogenase: ACP2YP_36160.
16) 3-Oxodecanoyl-CoA <=> Octanoyl-CoA + Acetyl-CoA. Octanoyl-CoA + Acetyl-CoA <=> CoA + 3-Oxodecanoyl-CoA (R03778, EC 2.3.1.16). Catalysed by acetyl-CoA acyltransferase: ACP2YP_05395.
17) Octanoyl-CoA => trans-Oct-2-enoyl-CoA. Octanoyl-CoA + FAD <=> trans-Oct-2-enoyl-CoA + FADH2 (R03777, EC 1.3.8.7). Catalysed by acyl-CoA dehydrogenase: ACP2YP_08380, ACP2YP_13170.
18) trans-Oct-2-enoyl-CoA <=> (S)-3-Hydroxyoctanoyl-CoA. (S)-3-Hydroxyoctanoyl-CoA <=> trans-Oct-2-enoyl-CoA + H2O (R04746, EC 4.2.1.17). Catalysed by enoyl-CoA hydratase: ACP2YP_13550.
19) (S)-3-Hydroxyoctanoyl-CoA <=> 3-Oxooctanoyl-CoA. (S)-3-Hydroxyoctanoyl-CoA + NAD+ <=> 3-Oxooctanoyl-CoA + NADH + H+ (R04745, EC 1.1.1.35). Catalysed by 3-hydroxyacyl-CoA dehydrogenase: ACP2YP_36160.
20) 3-Oxooctanoyl-CoA <=> Hexanoyl-CoA + Acetyl-CoA. Hexanoyl-CoA + Acetyl-CoA <=> CoA + 3-Oxooctanoyl-CoA (R04747, EC 2.3.1.16). Catalysed by acetyl-CoA acyltransferase: ACP2YP_05395.
21) Hexanoyl-CoA => trans-Hex-2-enoyl-CoA. Hexanoyl-CoA + FAD <=> trans-Hex-2-enoyl-CoA + FADH2 (R04751, EC 1.3.8.7). Catalysed by acyl-CoA dehydrogenase: ACP2YP_08380, ACP2YP_13170.
22) trans-Hex-2-enoyl-CoA <=> (S)-Hydroxyhexanoyl-CoA. (S)-Hydroxyhexanoyl-CoA <=> trans-Hex-2-enoyl-CoA + H2O (R04749, EC 4.2.1.17). Catalysed by enoyl-CoA hydratase: ACP2YP_13550.
23) (S)-Hydroxyhexanoyl-CoA <=> 3-Oxohexanoyl-CoA. (S)-Hydroxyhexanoyl-CoA + NAD+ <=> 3-Oxohexanoyl-CoA + NADH + H+ (R04748, EC 1.1.1.35). Catalysed by 3-hydroxyacyl-CoA dehydrogenase: ACP2YP_36160.
24) 3-Oxohexanoyl-CoA <=> Butanoyl-CoA + Acetyl-CoA. Acetyl-CoA + Butanoyl-CoA <=> CoA + 3-Oxohexanoyl-CoA (R01177, EC 2.3.1.16). Catalysed by acetyl-CoA acyltransferase: ACP2YP_05395.
25) Butanoyl-CoA <=> Crotonoyl-CoA. Butanoyl-CoA + FAD <=> FADH2 + Crotonoyl-CoA (R01175, EC 1.3.8.7). Catalysed by acyl-CoA dehydrogenase: ACP2YP_08380, ACP2YP_13170.
26) Crotonoyl-CoA <=> (S)-3-Hydroxybutanoyl-CoA. (S)-3-Hydroxybutanoyl-CoA <=> Crotonoyl-CoA + H2O (R03026, EC 4.2.1.17). Catalysed by enoyl-CoA hydratase: ACP2YP_13550.
27) (S)-3-Hydroxybutanoyl-CoA <=> Acetoacetyl-CoA. (S)-3-Hydroxybutanoyl-CoA + NAD+ <=> Acetoacetyl-CoA + NADH + H+ (R01975, EC 1.1.1.35). Catalysed by 3-hydroxyacyl-CoA dehydrogenase: ACP2YP_36160.
28) Acetoacetyl-CoA <=> Acetyl-CoA. 2 Acetyl-CoA <=> CoA + Acetoacetyl-CoA (R00238, EC 2.3.1.16). Catalysed by acetyl-CoA acyltransferase: ACP2YP_05395.

Further reactions
* Acetyl-CoA => Malonyl-CoA. ATP + Acetyl-CoA + HCO3- <=> ADP + Orthophosphate + Malonyl-CoA (R00742, EC 6.4.1.2). Catalysed by acetyl-CoA carboxylase, biotin carboxylase subunit: accC (ACP2YP_18875), accC (ACP2YP_32550); acetyl-CoA carboxylase carboxyl transferase subunit beta: accD (ACP2YP_00395).
* Hexadecanoic acid => Palmitoyl-CoA. ATP + Hexadecanoic acid + CoA <=> AMP + Palmitoyl-CoA + Diphosphate (R01280, EC 6.2.1.3). Catalysed by long-chain-fatty-acid---CoA ligase: ACP2YP_04085.
* 3-Oxostearoyl-[acp] => (3R)-3-Hydroxyoctadecanoyl-[acyl-carrier protein]. 3-Oxostearoyl-[acp] + NADPH + H+ <=> (3R)-3-Hydroxyoctadecanoyl-[acyl-carrier protein] + NADP+ (R07763, EC 1.1.1.100). Catalysed by 3-oxoacyl-[acyl-carrier protein] reductase: ACP2YP_02470, fabG.
* (2E)-Octadecenoyl-[acp] => Octadecanoyl-[acyl-carrier protein]. (2E)-Octadecenoyl-[acp] + NADH + H+ <=> Octadecanoyl-[acyl-carrier protein] + NAD+ (R07765, EC 1.3.1.9). Catalysed by enoyl-[acyl-carrier protein] reductase I: fabI.

Modules complete in this genome
* beta-Oxidation, acyl-CoA synthesis (M00086)
* Fatty acid biosynthesis, elongation (M00083)
* beta-Oxidation (M00087)
